Purine catabolism in Lachnobacterium bovis C6A12
Subsystem of AGORA2 Lachnobacterium bovis C6A12, a genome-scale metabolic model of Lachnobacterium bovis C6A12, version 2.01. It holds 7 reactions and 4 genes.
Reactions are grouped by the subsystem they have in other AGORA2 strains.

- 5-amino-1-(5-phospho-D-ribosyl)imidazole-4-carboxylate + proton => 5-amino-1-(5-phospho-D-ribosyl)imidazole + Carbon dioxide in the cytoplasm. 5aizc decarboxylase (EC 4.1.1.21), encoded by (unknown gene and T535_RS0105500) or T535_RS0105500.
- 2-deoxyadenosine + hydrogenphosphate <=> 2-Deoxy-D-ribose 1-phosphate + Adenine in the cytoplasm. Purine-Nucleoside Phosphorylase (Deoxyadenosine) (EC 2.4.2.1), encoded by T535_RS0104400.
- Deoxyguanosine + hydrogenphosphate <=> 2-Deoxy-D-ribose 1-phosphate + Guanine in the cytoplasm. Purine-Nucleoside Phosphorylase (Deoxyguanosine) (EC 2.4.2.1, 2.4.2.4), encoded by T535_RS0104400.
- Deoxyinosine + hydrogenphosphate <=> 2-Deoxy-D-ribose 1-phosphate + Hypoxanthine in the cytoplasm. Purine-Nucleoside Phosphorylase (Deoxyinosine) (EC 2.4.2.1, 2.4.2.4), encoded by T535_RS0104400.
- Inosine + hydrogenphosphate <=> Hypoxanthine + alpha-D-Ribose 1-phosphate in the cytoplasm. Purine-Nucleoside Phosphorylase (Inosine) (EC 2.4.2.1, 2.4.2.15), encoded by T535_RS0104400.
- Guanosine + hydrogenphosphate <=> Guanine + alpha-D-Ribose 1-phosphate in the cytoplasm. Purine-Nucleoside Phosphorylase (Guanosine) (EC 2.4.2.1, 2.4.2.15), encoded by T535_RS0104400.
- Diphosphate + Xanthosine 5-phosphate <=> 5-Phospho-alpha-D-ribose 1-diphosphate + Xanthine in the cytoplasm. Xanthine phosphoribosyltransferase, reversible (EC 2.4.2.22, 2.4.2.8), encoded by T535_RS0101470 or T535_RS0102415.